Pathway: Biosynthesis of cofactors - Mycobacterium sp. JLS (part 1 of 2)
KEGG pathway mjl01240
Organism: Mycobacterium sp. JLS (Prokaryotes > Bacteria > Actinomycetota > Mycobacterium)
The steps and any description are KEGG's general ones. This genome's genes are matched to them by orthology.
Class: Pathway map

Cobalamin biosynthesis, cobyrinate a,c-diamide => cobalamin (module M00122, complete in this genome):
(1) Cob(II)yrinate a,c diamide => Adenosyl cobyrinate a,c diamide. 2 ATP + 2 Cob(II)yrinate a,c diamide + [Reduced NADPH---hemoprotein reductase] <=> 2 Triphosphate + 2 Adenosyl cobyrinate a,c diamide + [Oxidized NADPH---hemoprotein reductase] (R12184, EC 2.5.1.17). Catalysed by cob(I)alamin adenosyltransferase: Mjls_3859; cob(I)alamin adenosyltransferase: Mjls_2055.
(2) Adenosyl cobyrinate a,c diamide => Adenosyl cobyrinate hexaamide. Adenosyl cobyrinate a,c diamide + 4 L-Glutamine + 4 ATP + 4 H2O <=> Adenosyl cobyrinate hexaamide + 4 L-Glutamate + 4 Orthophosphate + 4 ADP (R05225, EC 6.3.5.10). Catalysed by adenosylcobyric acid synthase: Mjls_2034.
(3) Adenosyl cobyrinate hexaamide => Adenosyl cobinamide. ATP + Adenosyl cobyrinate hexaamide + (R)-1-Aminopropan-2-ol <=> ADP + Orthophosphate + Adenosyl cobinamide (R07302, EC 6.3.1.10). Catalysed by adenosylcobinamide-phosphate synthase: Mjls_3360.
(4) Adenosyl cobinamide => Adenosyl cobinamide phosphate. Adenosyl cobinamide + ATP <=> Adenosyl cobinamide phosphate + ADP (R05221, EC 2.7.1.156). Catalysed by adenosylcobinamide kinase / adenosylcobinamide-phosphate guanylyltransferase: Mjls_3315. Alternatively: Adenosyl cobinamide + GTP <=> Adenosyl cobinamide phosphate + GDP (R06558, EC 2.7.1.156). Catalysed by adenosylcobinamide kinase / adenosylcobinamide-phosphate guanylyltransferase: Mjls_3315.
* Alternative to steps 3-4: Adenosyl cobyrinate hexaamide => Adenosyl cobinamide phosphate. Adenosyl cobyrinate hexaamide + D-1-Aminopropan-2-ol O-phosphate + ATP <=> Adenosyl cobinamide phosphate + ADP + Orthophosphate (R06529, EC 6.3.1.10). Catalysed by adenosylcobinamide-phosphate synthase: Mjls_3360.
(5) Adenosyl cobinamide phosphate => Adenosine-GDP-cobinamide. Adenosyl cobinamide phosphate + GTP <=> Adenosine-GDP-cobinamide + Diphosphate (R05222, EC 2.7.7.62). Catalysed by adenosylcobinamide kinase / adenosylcobinamide-phosphate guanylyltransferase: Mjls_3315.
(6) New starting compound: Dimethylbenzimidazole => N1-(5-Phospho-alpha-D-ribosyl)-5,6-dimethylbenzimidazole. Nicotinate D-ribonucleotide + Dimethylbenzimidazole <=> Nicotinate + N1-(5-Phospho-alpha-D-ribosyl)-5,6-dimethylbenzimidazole + H+ (R04148, EC 2.4.2.21). Catalysed by nicotinate-nucleotide--dimethylbenzimidazole phosphoribosyltransferase: Mjls_3316.
(7) N1-(5-Phospho-alpha-D-ribosyl)-5,6-dimethylbenzimidazole => alpha-Ribazole. N1-(5-Phospho-alpha-D-ribosyl)-5,6-dimethylbenzimidazole + H2O <=> alpha-Ribazole + Orthophosphate (R04594, EC 3.1.3.73). Catalysed by ribonuclease H / adenosylcobalamin/alpha-ribazole phosphatase: Mjls_3353.
(8) Adenosine-GDP-cobinamide + alpha-Ribazole => Cobamide coenzyme. Cobamide coenzyme + GMP <=> Adenosine-GDP-cobinamide + alpha-Ribazole (R05223, EC 2.7.8.26). Catalysed by adenosylcobinamide-GDP ribazoletransferase: Mjls_3317.

Heme biosynthesis, bacteria, glutamyl-tRNA => coproporphyrin III => heme (module M00926, complete in this genome):
(1) L-Glutamyl-tRNA(Glu) => (S)-4-Amino-5-oxopentanoate. L-Glutamyl-tRNA(Glu) + NADPH + H+ <=> (S)-4-Amino-5-oxopentanoate + tRNA(Glu) + NADP+ (R04109, EC 1.2.1.70). Catalysed by glutamyl-tRNA reductase: Mjls_0669.
(2) (S)-4-Amino-5-oxopentanoate => 5-Aminolevulinate. 5-Aminolevulinate <=> (S)-4-Amino-5-oxopentanoate (R02272, EC 5.4.3.8). Catalysed by glutamate-1-semialdehyde 2,1-aminomutase: Mjls_0683.
(3) 5-Aminolevulinate => Porphobilinogen. 2 5-Aminolevulinate <=> Porphobilinogen + 2 H2O (R00036, EC 4.2.1.24). Catalysed by porphobilinogen synthase: Mjls_0672.
(4) Porphobilinogen => Hydroxymethylbilane. 4 Porphobilinogen + H2O <=> Hydroxymethylbilane + 4 Ammonia (R00084, EC 2.5.1.61). Catalysed by hydroxymethylbilane synthase: Mjls_0670.
(5) Hydroxymethylbilane => Uroporphyrinogen III. Hydroxymethylbilane <=> Uroporphyrinogen III + H2O (R03165, EC 4.2.1.75). Catalysed by uroporphyrinogen-III synthase: Mjls_0253; uroporphyrinogen III methyltransferase / synthase: Mjls_0671.
(6) Uroporphyrinogen III => Coproporphyrinogen III. Uroporphyrinogen III <=> Coproporphyrinogen III + 4 CO2 (R03197, EC 4.1.1.37). Catalysed by uroporphyrinogen decarboxylase: Mjls_2201.
(7) Coproporphyrinogen III => Coproporphyrin III. Coproporphyrinogen III + 3 Oxygen <=> Coproporphyrin III + 3 Hydrogen peroxide (R04178, EC 1.3.3.15). Catalysed by protoporphyrinogen/coproporphyrinogen III oxidase: Mjls_2202.
(8) Coproporphyrin III => Fe-coproporphyrin III. Fe-coproporphyrin III + 2 H+ <=> Coproporphyrin III + Fe2+ (R11329, EC 4.99.1.9). Catalysed by protoporphyrin/coproporphyrin ferrochelatase: Mjls_2495.
(9) Fe-coproporphyrin III => Heme. Fe-coproporphyrin III + 2 Hydrogen peroxide <=> Heme + 2 CO2 + 4 H2O (R11522, EC 1.3.98.5). Catalysed by hydrogen peroxide-dependent heme synthase: Mjls_2203.

Siroheme biosynthesis, glutamyl-tRNA => siroheme (module M00846, complete in this genome):
(1) L-Glutamyl-tRNA(Glu) => (S)-4-Amino-5-oxopentanoate. Reaction R04109 (Mjls_0669), as in step 1 of module M00926.
(2) (S)-4-Amino-5-oxopentanoate => 5-Aminolevulinate. Reaction R02272 (Mjls_0683), as in step 2 of module M00926.
(3) 5-Aminolevulinate => Porphobilinogen. Reaction R00036 (Mjls_0672), as in step 3 of module M00926.
(4) Porphobilinogen => Hydroxymethylbilane. Reaction R00084 (Mjls_0670), as in step 4 of module M00926.
(5) Hydroxymethylbilane => Uroporphyrinogen III. Reaction R03165 (Mjls_0253, Mjls_0671), as in step 5 of module M00926.
(6) Uroporphyrinogen III => Precorrin 2. 2 S-Adenosyl-L-methionine + Uroporphyrinogen III <=> 2 S-Adenosyl-L-homocysteine + Precorrin 2 (R03194, EC 2.1.1.107). Catalysed by uroporphyrin-III C-methyltransferase / precorrin-2 dehydrogenase / sirohydrochlorin ferrochelatase: Mjls_2057; uroporphyrinogen III methyltransferase / synthase: Mjls_0671.
(7) Precorrin 2 => Sirohydrochlorin. Precorrin 2 + NAD+ <=> Sirohydrochlorin + NADH + H+ (R03947, EC 1.3.1.76). Catalysed by uroporphyrin-III C-methyltransferase / precorrin-2 dehydrogenase / sirohydrochlorin ferrochelatase: Mjls_2057.
(8) Sirohydrochlorin => Siroheme. Siroheme + 2 H+ <=> Fe2+ + Sirohydrochlorin (R02864, EC 4.99.1.4). Catalysed by uroporphyrin-III C-methyltransferase / precorrin-2 dehydrogenase / sirohydrochlorin ferrochelatase: Mjls_2057.

Pyrimidine ribonucleotide biosynthesis, UMP => UDP/UTP,CDP/CTP (module M00052, complete in this genome):
(1) UMP <=> UDP. ATP + UMP <=> ADP + UDP (R00158, EC 2.7.4.22). Catalysed by uridylate kinase: Mjls_1984.
(2) UDP <=> UTP. ATP + UDP <=> ADP + UTP (R00156, EC 2.7.4.6). Catalysed by nucleoside-diphosphate kinase: Mjls_3557.
(3) UTP => CTP. ATP + UTP + Ammonia <=> ADP + Orthophosphate + CTP (R00571, EC 6.3.4.2). Catalysed by CTP synthase: Mjls_2959. Alternatively: ATP + UTP + L-Glutamine + H2O <=> ADP + Orthophosphate + CTP + L-Glutamate (R00573, EC 6.3.4.2). Catalysed by CTP synthase: Mjls_2959.
(4) CTP <=> CDP. ATP + CDP <=> ADP + CTP (R00570, EC 2.7.4.6). Catalysed by nucleoside-diphosphate kinase: Mjls_3557.

NAD biosynthesis, aspartate => quinolinate => NAD (module M00115, complete in this genome):
(1) L-Aspartate => Iminoaspartate. L-Aspartate + Oxygen <=> Iminoaspartate + Hydrogen peroxide (R00481, EC 1.4.3.16). Catalysed by L-aspartate oxidase: Mjls_3084.
(2) Iminoaspartate => Quinolinate. Quinolinate + 2 H2O + Orthophosphate <=> Iminoaspartate + Glycerone phosphate (R04292, EC 2.5.1.72). Catalysed by quinolinate synthase: Mjls_3085.
(3) Quinolinate => Nicotinate D-ribonucleotide. Nicotinate D-ribonucleotide + Diphosphate + CO2 <=> Quinolinate + 5-Phospho-alpha-D-ribose 1-diphosphate (R03348, EC 2.4.2.19). Catalysed by nicotinate-nucleotide pyrophosphorylase (carboxylating): Mjls_3083.
(4) Nicotinate D-ribonucleotide => Deamino-NAD+. ATP + Nicotinate D-ribonucleotide <=> Diphosphate + Deamino-NAD+ (R03005, EC 2.7.7.18). Catalysed by nicotinate-nucleotide adenylyltransferase: Mjls_3535.
(5) Deamino-NAD+ => NAD+. ATP + Deamino-NAD+ + L-Glutamine + H2O <=> AMP + Diphosphate + NAD+ + L-Glutamate (R00257, EC 6.3.5.1). Catalysed by NAD+ synthase (glutamine-hydrolysing): Mjls_3548.

Pantothenate biosynthesis, valine/L-aspartate => pantothenate (module M00119, complete in this genome):
(1) L-Valine <=> 3-Methyl-2-oxobutanoic acid. L-Valine + 2-Oxoglutarate <=> 3-Methyl-2-oxobutanoic acid + L-Glutamate (R01214, EC 2.6.1.42). Catalysed by branched-chain amino acid aminotransferase: Mjls_3319.
(2) 3-Methyl-2-oxobutanoic acid => 2-Dehydropantoate. 5,10-Methylenetetrahydrofolate + 3-Methyl-2-oxobutanoic acid + H2O <=> Tetrahydrofolate + 2-Dehydropantoate (R01226, EC 2.1.2.11). Catalysed by 3-methyl-2-oxobutanoate hydroxymethyltransferase: Mjls_3343.
(3) 2-Dehydropantoate => (R)-Pantoate. (R)-Pantoate + NADP+ <=> 2-Dehydropantoate + NADPH + H+ (R02472, EC 1.1.1.169). Catalysed by 2-dehydropantoate 2-reductase: Mjls_1673.
(4) New starting compound: L-Aspartate => beta-Alanine. L-Aspartate <=> beta-Alanine + CO2 (R00489, EC 4.1.1.11). Catalysed by aspartate 1-decarboxylase: Mjls_5147.
(5) (R)-Pantoate + beta-Alanine => Pantothenate. ATP + (R)-Pantoate + beta-Alanine <=> AMP + Diphosphate + Pantothenate (R02473, EC 6.3.2.1). Catalysed by pantoate--beta-alanine ligase: Mjls_5148.

Coenzyme A biosynthesis, pantothenate => CoA (module M00120, complete in this genome):
(1) Pantothenate => D-4'-Phosphopantothenate. ATP + Pantothenate <=> ADP + D-4'-Phosphopantothenate (R03018, EC 2.7.1.33). Catalysed by type I pantothenate kinase: Mjls_4364; type III pantothenate kinase: Mjls_5146.
(2) D-4'-Phosphopantothenate => (R)-4'-Phosphopantothenoyl-L-cysteine. CTP + D-4'-Phosphopantothenate + L-Cysteine <=> CMP + Diphosphate + (R)-4'-Phosphopantothenoyl-L-cysteine (R04231, EC 6.3.2.5). Catalysed by phosphopantothenoylcysteine decarboxylase / phosphopantothenate---cysteine ligase: Mjls_2413.
(3) (R)-4'-Phosphopantothenoyl-L-cysteine => Pantetheine 4'-phosphate. (R)-4'-Phosphopantothenoyl-L-cysteine <=> Pantetheine 4'-phosphate + CO2 (R03269, EC 4.1.1.36). Catalysed by phosphopantothenoylcysteine decarboxylase / phosphopantothenate---cysteine ligase: Mjls_2413.
(4) Pantetheine 4'-phosphate => Dephospho-CoA. ATP + Pantetheine 4'-phosphate <=> Diphosphate + Dephospho-CoA (R03035, EC 2.7.7.3). Catalysed by pantetheine-phosphate adenylyltransferase: Mjls_1925.
(5) Dephospho-CoA => CoA. ATP + Dephospho-CoA <=> ADP + CoA (R00130, EC 2.7.1.24). Catalysed by dephospho-CoA kinase: Mjls_3019.

Biotin biosynthesis, pimeloyl-ACP/CoA => biotin (module M00123, complete in this genome):
(1) Pimeloyl-[acyl-carrier protein] => 8-Amino-7-oxononanoate. Pimeloyl-[acyl-carrier protein] + L-Alanine <=> 8-Amino-7-oxononanoate + Acyl-carrier protein + CO2 (R10124, EC 2.3.1.47). Catalysed by 8-amino-7-oxononanoate synthase: Mjls_3094.
(2) New starting compound: Pimeloyl-CoA => 8-Amino-7-oxononanoate. Pimeloyl-CoA + L-Alanine <=> 8-Amino-7-oxononanoate + CoA + CO2 (R03210, EC 2.3.1.47). Catalysed by 8-amino-7-oxononanoate synthase: Mjls_3094.
(3) 8-Amino-7-oxononanoate => 7,8-Diaminononanoate. S-Adenosyl-L-methionine + 8-Amino-7-oxononanoate <=> S-Adenosyl-4-methylthio-2-oxobutanoate + 7,8-Diaminononanoate (R03231, EC 2.6.1.62). Catalysed by adenosylmethionine---8-amino-7-oxononanoate aminotransferase: Mjls_3095.
(4) 7,8-Diaminononanoate => Dethiobiotin. ATP + 7,8-Diaminononanoate + CO2 <=> ADP + Orthophosphate + Dethiobiotin (R03182, EC 6.3.3.3). Catalysed by dethiobiotin synthetase: Mjls_3093.
(5) Dethiobiotin => Biotin. Dethiobiotin + Sulfur donor + 2 S-Adenosyl-L-methionine + 2 e- + 2 H+ <=> Biotin + 2 L-Methionine + 2 5'-Deoxyadenosine (R01078, EC 2.8.1.6). Catalysed by biotin synthase: Mjls_3090.

Adenine ribonucleotide biosynthesis, IMP => ADP,ATP (module M00049, complete in this genome):
(1) IMP => N6-(1,2-Dicarboxyethyl)-AMP. GTP + IMP + L-Aspartate <=> GDP + Orthophosphate + N6-(1,2-Dicarboxyethyl)-AMP (R01135, EC 6.3.4.4). Catalysed by adenylosuccinate synthase: Mjls_0504.
(2) N6-(1,2-Dicarboxyethyl)-AMP => AMP. N6-(1,2-Dicarboxyethyl)-AMP <=> Fumarate + AMP (R01083, EC 4.3.2.2). Catalysed by adenylosuccinate lyase: Mjls_4949.
(3) AMP => ADP. ATP + AMP <=> 2 ADP (R00127, EC 2.7.4.3). Catalysed by adenylate kinase: Mjls_1075.
(4) ADP => ATP. ATP + NDP <=> ADP + Nucleoside triphosphate (R00331, EC 2.7.4.6). Catalysed by nucleoside-diphosphate kinase: Mjls_3557.

Lipoic acid biosynthesis, plants and bacteria, octanoyl-ACP => dihydrolipoyl-E2/H (module M00881, complete in this genome):
(1) Octanoyl-[acp] => [Lipoyl-carrier protein E2]-N6-octanoyl-L-lysine. Octanoyl-[acp] + Lipoyl-carrier protein E2 <=> [Lipoyl-carrier protein E2]-N6-octanoyl-L-lysine + Acyl-carrier protein (R12427, EC 2.3.1.181). Catalysed by lipoyl(octanoyl) transferase: Mjls_3326.
(2) [Lipoyl-carrier protein E2]-N6-octanoyl-L-lysine => Enzyme N6-(dihydrolipoyl)lysine. [Lipoyl-carrier protein E2]-N6-octanoyl-L-lysine + [Fe-S] cluster scaffold protein carrying a [4Fe-4S]2+ cluster + 2 S-Adenosyl-L-methionine + 2 Reduced [2Fe-2S] ferredoxin + 8 H+ <=> Enzyme N6-(dihydrolipoyl)lysine + [Fe-S] cluster scaffold protein + 2 Hydrogen sulfide + 4 Fe2+ + 2 L-Methionine + 2 5'-Deoxyadenosine + 2 Oxidized [2Fe-2S] ferredoxin (R12423, EC 2.8.1.8). Catalysed by lipoyl synthase: Mjls_3327.
(3) From the substrate of step 1: Octanoyl-[acp] => [Glycine cleavage system H]-N6-octanoyl-L-lysine. Octanoyl-[acp] + Glycine cleavage system H <=> [Glycine cleavage system H]-N6-octanoyl-L-lysine + Acyl-carrier protein (R12428, EC 2.3.1.181). Catalysed by lipoyl(octanoyl) transferase: Mjls_3326.
(4) [Glycine cleavage system H]-N6-octanoyl-L-lysine => Dihydrolipoylprotein. [Glycine cleavage system H]-N6-octanoyl-L-lysine + [Fe-S] cluster scaffold protein carrying a [4Fe-4S]2+ cluster + 2 S-Adenosyl-L-methionine + 2 Reduced [2Fe-2S] ferredoxin + 8 H+ <=> Dihydrolipoylprotein + [Fe-S] cluster scaffold protein + 2 Hydrogen sulfide + 4 Fe2+ + 2 L-Methionine + 2 5'-Deoxyadenosine + 2 Oxidized [2Fe-2S] ferredoxin (R12424, EC 2.8.1.8). Catalysed by lipoyl synthase: Mjls_3327.

Cobalamin biosynthesis, aerobic, uroporphyrinogen III => precorrin 2 => cobyrinate a,c-diamide (module M00925, partly present):
(1) Uroporphyrinogen III => Precorrin 2. Reaction R03194 (Mjls_2057, Mjls_0671), as in step 6 of module M00846.
(2) Precorrin 2 => Precorrin 3A. S-Adenosyl-L-methionine + Precorrin 2 <=> S-Adenosyl-L-homocysteine + Precorrin 3A + H+ (R03948, EC 2.1.1.130). Catalysed by precorrin-2 C20-methyltransferase / precorrin-3B C17-methyltransferase: Mjls_2524.
(3) Precorrin 3A => Precorrin 3B. Precorrin 3A + Oxygen + NADH + H+ <=> Precorrin 3B + NAD+ + H2O (R05217, EC 1.14.13.83). Catalysed by precorrin-3B synthase: Mjls_2526.
(4) Precorrin 3B => Precorrin 4. S-Adenosyl-L-methionine + Precorrin 3B <=> S-Adenosyl-L-homocysteine + Precorrin 4 (R05180, EC 2.1.1.131). Catalysed by precorrin-2 C20-methyltransferase / precorrin-3B C17-methyltransferase: Mjls_2524.
(5) Precorrin 4 => Precorrin 5. S-Adenosyl-L-methionine + Precorrin 4 <=> S-Adenosyl-L-homocysteine + Precorrin 5 (R05181, EC 2.1.1.133). Catalysed by precorrin-4/cobalt-precorrin-4 C11-methyltransferase: Mjls_2521.
(6) Precorrin 5 => Precorrin 6X. Precorrin 6X + Acetate + S-Adenosyl-L-homocysteine <=> Precorrin 5 + S-Adenosyl-L-methionine + H2O (R05219, EC 2.1.1.152). Catalysed by precorrin-6A synthase: Mjls_4718.
(7) Precorrin 6X => Precorrin 6Y. Precorrin 6Y + NADP+ <=> Precorrin 6X + NADPH + H+ (R05150, EC 1.3.1.54). Catalysed by precorrin-6A/cobalt-precorrin-6A reductase: Mjls_2522.
(8) Precorrin 6Y => Precorrin 8X. 2 S-Adenosyl-L-methionine + Precorrin 6Y <=> 2 S-Adenosyl-L-homocysteine + Precorrin 8X + CO2 (R05149, EC 2.1.1.132). Catalysed by precorrin-6B C5,15-methyltransferase / cobalt-precorrin-6B C5,C15-methyltransferase: Mjls_2520.
(9) Precorrin 8X <=> Hydrogenobyrinate (R05177, EC 5.4.99.61). Catalysed by precorrin-8X/cobalt-precorrin-8 methylmutase: Mjls_2525.
(10) Hydrogenobyrinate => Hydrogenobyrinate a,c diamide. Hydrogenobyrinate + 2 L-Glutamine + 2 ATP + 2 H2O <=> Hydrogenobyrinate a,c diamide + 2 Orthophosphate + 2 L-Glutamate + 2 ADP (R05224, EC 6.3.5.9). Catalysed by cobyrinic acid a,c-diamide synthase: Mjls_2056.
(11) Hydrogenobyrinate a,c diamide => Cob(II)yrinate a,c diamide. Hydrogenobyrinate a,c diamide + Cobalt ion + ATP + H2O <=> Cob(II)yrinate a,c diamide + Orthophosphate + ADP + H+ (R05227, EC 6.6.1.2). Catalysed by cobaltochelatase CobN: Mjls_2533.

Heme biosynthesis, plants and bacteria, glutamate => heme (module M00121, partly present):
(1) L-Glutamate => L-Glutamyl-tRNA(Glu). tRNA(Glu) + L-Glutamate + ATP <=> L-Glutamyl-tRNA(Glu) + Diphosphate + AMP (R05578, EC 6.1.1.17). Catalysed by glutamyl-tRNA synthetase: Mjls_1899, Mjls_5322.
(2) L-Glutamyl-tRNA(Glu) => (S)-4-Amino-5-oxopentanoate. Reaction R04109 (Mjls_0669), as in step 1 of module M00926.
(3) (S)-4-Amino-5-oxopentanoate => 5-Aminolevulinate. Reaction R02272 (Mjls_0683), as in step 2 of module M00926.
(4) 5-Aminolevulinate => Porphobilinogen. Reaction R00036 (Mjls_0672), as in step 3 of module M00926.
(5) Porphobilinogen => Hydroxymethylbilane. Reaction R00084 (Mjls_0670), as in step 4 of module M00926.
(6) Hydroxymethylbilane => Uroporphyrinogen III. Reaction R03165 (Mjls_0253, Mjls_0671), as in step 5 of module M00926.
(7) Uroporphyrinogen III => Coproporphyrinogen III. Reaction R03197 (Mjls_2201), as in step 6 of module M00926.
(8) Coproporphyrinogen III => Protoporphyrinogen IX. Reaction R03220 or R06895. No gene is listed for this step.
(9) Protoporphyrinogen IX => Protoporphyrin. Protoporphyrinogen IX + 3 Oxygen <=> Protoporphyrin + 3 Hydrogen peroxide (R03222, EC 1.3.3.4). Catalysed by protoporphyrinogen/coproporphyrinogen III oxidase: Mjls_2202.
(10) Protoporphyrin => Heme. Protoporphyrin + Fe2+ <=> Heme + 2 H+ (R00310, EC 4.98.1.1). Catalysed by protoporphyrin/coproporphyrin ferrochelatase: Mjls_2495.

Riboflavin biosynthesis, plants and bacteria, GTP => riboflavin/FMN/FAD (module M00125, partly present):
(1) GTP => 2,5-Diamino-6-(5-phospho-D-ribosylamino)pyrimidin-4(3H)-one. GTP + 4 H2O <=> Formate + 2,5-Diamino-6-(5-phospho-D-ribosylamino)pyrimidin-4(3H)-one + 2 Orthophosphate (R00425, EC 3.5.4.25). Catalysed by 3,4-dihydroxy 2-butanone 4-phosphate synthase / GTP cyclohydrolase II: Mjls_2431.
(2) 2,5-Diamino-6-(5-phospho-D-ribosylamino)pyrimidin-4(3H)-one => 5-Amino-6-(5'-phosphoribosylamino)uracil. 2,5-Diamino-6-(5-phospho-D-ribosylamino)pyrimidin-4(3H)-one + H2O <=> 5-Amino-6-(5'-phosphoribosylamino)uracil + Ammonia (R03459, EC 3.5.4.26). Catalysed by diaminohydroxyphosphoribosylaminopyrimidine deaminase / 5-amino-6-(5-phosphoribosylamino)uracil reductase: Mjls_2427.
(3) 5-Amino-6-(5'-phosphoribosylamino)uracil => 5-Amino-6-(5'-phospho-D-ribitylamino)uracil. 5-Amino-6-(5'-phospho-D-ribitylamino)uracil + NADP+ <=> 5-Amino-6-(5'-phosphoribosylamino)uracil + NADPH + H+ (R03458, EC 1.1.1.193). Catalysed by diaminohydroxyphosphoribosylaminopyrimidine deaminase / 5-amino-6-(5-phosphoribosylamino)uracil reductase: Mjls_2427.
(4) 5-Amino-6-(5'-phospho-D-ribitylamino)uracil => 5-Amino-6-(1-D-ribitylamino)uracil. Reaction R07280. No gene is listed for this step.
(5) New starting compound: D-Ribulose 5-phosphate => L-3,4-Dihydroxybutan-2-one 4-phosphate. D-Ribulose 5-phosphate <=> L-3,4-Dihydroxybutan-2-one 4-phosphate + Formate (R07281, EC 4.1.99.12). Catalysed by 3,4-dihydroxy 2-butanone 4-phosphate synthase / GTP cyclohydrolase II: Mjls_2431.
(6) 5-Amino-6-(1-D-ribitylamino)uracil + L-3,4-Dihydroxybutan-2-one 4-phosphate => 6,7-Dimethyl-8-(D-ribityl)lumazine. 5-Amino-6-(1-D-ribitylamino)uracil + L-3,4-Dihydroxybutan-2-one 4-phosphate <=> 6,7-Dimethyl-8-(D-ribityl)lumazine + 2 H2O + Orthophosphate (R04457, EC 2.5.1.78). Catalysed by 6,7-dimethyl-8-ribityllumazine synthase: Mjls_2432.
(7) 6,7-Dimethyl-8-(D-ribityl)lumazine => Riboflavin. 2 6,7-Dimethyl-8-(D-ribityl)lumazine <=> Riboflavin + 5-Amino-6-(1-D-ribitylamino)uracil (R00066, EC 2.5.1.9). Catalysed by riboflavin synthase: Mjls_2430.
(8) Riboflavin => FMN. ATP + Riboflavin <=> ADP + FMN (R00549, EC 2.7.1.26). Catalysed by riboflavin kinase / FMN adenylyltransferase: Mjls_2081.
(9) FMN => FAD. ATP + FMN <=> Diphosphate + FAD (R00161, EC 2.7.7.2). Catalysed by riboflavin kinase / FMN adenylyltransferase: Mjls_2081.

De novo pyrimidine biosynthesis, glutamine (+ PRPP) => UMP (module M00051, partly present):
(1) L-Glutamine => Carbamoyl phosphate. 2 ATP + L-Glutamine + HCO3- + H2O <=> 2 ADP + Orthophosphate + L-Glutamate + Carbamoyl phosphate (R00575, EC 6.3.5.5). Catalysed by carbamoyl-phosphate synthase large subunit: Mjls_2408; carbamoyl-phosphate synthase small subunit: Mjls_2407.
(2) Carbamoyl phosphate => N-Carbamoyl-L-aspartate. Carbamoyl phosphate + L-Aspartate <=> Orthophosphate + N-Carbamoyl-L-aspartate (R01397, EC 2.1.3.2). Catalysed by aspartate carbamoyltransferase catalytic subunit: Mjls_2404.
(3) N-Carbamoyl-L-aspartate => (S)-Dihydroorotate. (S)-Dihydroorotate + H2O <=> N-Carbamoyl-L-aspartate (R01993, EC 3.5.2.3). Catalysed by dihydroorotase: Mjls_2405.
